Peptidoglycan biosynthesis in Bradyrhizobium diazoefficiens USDA 110
Subsystem of KBase model GCF_000011365.1, a genome-scale metabolic model of Bradyrhizobium diazoefficiens USDA 110. It holds 7 reactions and 5 genes.
The model file names no subsystems; reactions are grouped by the subsystem or pathway that their identifiers have in BiGG, VMH, KEGG or MetaCyc, so a group may be only a fragment of its pathway.

1. Undecaprenyl-diphosphate phosphohydrolase, EC 3.6.1.27
   H2O + Bactoprenyl diphosphate => Phosphate + 2 H+ + Undecaprenylphosphate  (cytosol)
   Genes: blr0716
   KEGG R05627

2. UDPMurAc(oyl-L-Ala-D-gamma-Glu-L-Lys-D-Ala-D-Ala):undecaprenyl-phosphate phospho-N-acetylmuramoyl-pentapeptide-transferase, EC 2.7.8.13
   Undecaprenylphosphate + UDPMurAc(oyl-L-Ala-D-gamma-Glu-L-Lys-D-Ala-D-Ala) <=> UMP + MurAc(oyl-L-Ala-D-gamma-Glu-L-Lys-D-Ala-D-Ala)-diphospho- undecaprenol  (cytosol)
   Genes: bll6605
   KEGG R05629

3. UDP-N-acetylmuramoyl-L-alanyl-gamma-D-glutamyl-meso-2,6-diaminopimeloyl-D-alanyl-D-alanine:undecaprenyl-phosphate phospho-N-acetylmuramoyl-pentapeptide-transferase, EC 2.7.8.13
   Undecaprenylphosphate + UDP-N-acetylmuramoyl-L-alanyl-D-glutamyl-6-carboxy-L-lysyl-D-alanyl- D-alanine <=> UMP + Undecaprenyl-diphospho-N-acetylmuramoyl-L-alanyl-D-glutamyl-meso-2-6-diaminopimeloyl-D-alanyl-D-alanine  (cytosol)
   Genes: bll6605
   KEGG R05630

4. UDP-N-acetyl-D-glucosamine:undecaprenyl-diphospho-N-acetylmuramoyl-L-alanyl-gamma-D-glutamyl-meso-2,6-diaminopimeloyl-D-alanyl-D-alanine 4-beta-N-acetylglucosaminlytransferase, EC 2.4.1.227
   UDP-N-acetylglucosamine + Undecaprenyl-diphospho-N-acetylmuramoyl-L-alanyl-D-glutamyl-meso-2-6-diaminopimeloyl-D-alanyl-D-alanine <=> UDP + Undecaprenyl-diphospho-N-acetylmuramoyl--N-acetylglucosamine-L-ala-D-glu-meso-2-6-diaminopimeloyl-D-ala-D-ala  (cytosol)
   Genes: bll6602
   KEGG R05032

5. Undecaprenyl-diphospho-N-acetylmuramoyl-(N-acetylglucosamine)-, EC 6.3.1.2
   ATP + NH3 + Undecaprenyl-diphospho-N-acetylmuramoyl--N-acetylglucosamine-L-ala-D-glu-meso-2-6-diaminopimeloyl-D-ala-D-ala => ADP + Phosphate + H+ + Undecaprenyl-diphospho-N-acetylmuramoyl-(N-acetylglucosamine)-L-alanyl-D-glutaminyl-meso-2,6-diaminopimeloyl-D-alanyl-D-alanine  (cytosol)
   Genes: blr4949 and blr4835

6. UDP-N-acetyl-D-glucosamine:N-acetyl-alpha-D-muramyl(oyl-L-Ala-gamma-D-Glu-L-Lys-D-Ala-D-Ala)-diphosphoundecaprenol 4-beta-N-acetylglucosaminlytransferase, EC 2.4.1.227
   UDP-N-acetylglucosamine + MurAc(oyl-L-Ala-D-gamma-Glu-L-Lys-D-Ala-D-Ala)-diphospho- undecaprenol <=> UDP + Undecaprenyl-diphospho-N-acetylmuramoyl-(N-acetylglucosamine)-L-alanyl-gamma-D-glutamyl-L-lysyl-D-alanyl-D-alanine  (cytosol)
   Genes: bll6602
   KEGG R05662

7. Undecaprenyl-diphospho-N-acetylmuramoyl-(N-acetylglucosamine)-L-alanyl-gamma-D-glutamyl-L-lysyl-D-alanyl-D-alanine:ammonia ligase (ADP-forming), EC 6.3.5.-
   ATP + NH3 + Undecaprenyl-diphospho-N-acetylmuramoyl-(N-acetylglucosamine)-L-alanyl-gamma-D-glutamyl-L-lysyl-D-alanyl-D-alanine => ADP + Phosphate + H+ + Undecaprenyl-diphospho-N-acetylmuramoyl-(N-acetylglucosamine)-L-alanyl-D-isoglutaminyl-L-lysyl-D-alanyl-D-alanine  (cytosol)
   Genes: blr4949 and blr4835
   KEGG R05030